Galactose metabolism in Mycobacterium abscessus M172
Subsystem of AGORA2 Mycobacterium abscessus M172, a genome-scale metabolic model of Mycobacterium abscessus M172, version 2.01. It holds 5 reactions and 7 genes.
Reactions are grouped by the subsystem they have in other AGORA2 strains.

1. UTP-Glucose-1-Phosphate Uridylyltransferase, EC 2.7.7.9
   D-Glucose 1-phosphate + proton + UTP <=> Diphosphate + UDPglucose  (cytoplasm)
   Genes: UUK_RS0120100

2. UDPglucose 4-Epimerase, EC 5.1.3.2
   UDPglucose <=> UDP-D-galactose(2-)  (cytoplasm)
   Genes: UUK_RS0116625 or UUK_RS0106455 or UUK_RS0117950

3. Galactose-1-Phosphate Uridylyltransferase, EC 2.7.7.10, 2.7.7.64
   D-galactopyranose 1-phosphate + proton + UTP <=> Diphosphate + UDP-D-galactose(2-)  (cytoplasm)
   Genes: UUK_RS0124635

4. b-galactosidase, EC 3.2.1.23
   Water + Lactose => D-Galactose + D-glucose  (cytoplasm)
   Genes: UUK_RS0104965

5. Galactokinase, EC 2.7.1.6
   ATP + D-Galactose => ADP + D-galactopyranose 1-phosphate + proton  (cytoplasm)
   Genes: UUK_RS0124640

Genes: UUK_RS0124640, UUK_RS0124635, UUK_RS0120100, UUK_RS0104965, UUK_RS0116625, UUK_RS0106455, UUK_RS0117950